acetaldehyde biosynthesis II in Stanieria cyanosphaera
Subsystem of Stanieria-Cyanosphaera (paromita98/RECONSTRUCTION-OF-GENOME-SCALE-METABOLIC-MODEL), a genome-scale metabolic model of Stanieria cyanosphaera. It holds 4 reactions and 2 genes.

- H+ + Pyruvate + TPP → CO2 + 2-Hydroxyethyl-ThPP in the cytosol. pyruvate:thiamin diphosphate acetaldehydetransferase (decarboxylating) (EC 2.2.1.6, 4.1.3.18), encoded by NC_019748_1_4818398_4820080 or NC_019748_1_751709_750123.
- TPP + Acetaldehyde ⇌ 2-Hydroxyethyl-ThPP in the cytosol. rxn00544 (EC 4.1.1.1), no gene assigned.
- H+ + Pyruvate → CO2 + Acetaldehyde in the cytosol. pyruvate carboxy-lyase (acetaldehyde-forming) (EC 4.1.1.1), no gene assigned.
- H+ + 4MOP → CO2 + 3-Methylbutanal in the cytosol. 4-Methyl-2-oxopentanoate decarboxylase (EC 4.1.1.1), no gene assigned.

Genes: NC_019748_1_4818398_4820080, NC_019748_1_751709_750123